# Metabolic pathways - Synechococcus sp. LA31 (part 6 of 6)
KEGG pathway synl01100
Organism: Synechococcus sp. LA31 (Prokaryotes > Bacteria > Cyanobacteriota > Synechococcus)
Derived from the reference map by orthology, which does not show that the pathway is active here.
Only part of this genome's gene assignments is listed here.

Further reactions
N-Acylsphingosine <=> Glucosylceramide. Glucosylceramide + H2O <=> D-Glucose + N-Acylsphingosine (R01498, EC 3.2.1.45). Catalysed by non-lysosomal glucosylceramidase: KJJ24_00025.
Reduced FMN <=> Prenylated FMNH2. Dimethylallyl phosphate + Reduced FMN <=> Prenylated FMNH2 + Orthophosphate (R11225, EC 2.5.1.129). Catalysed by flavin prenyltransferase: KJJ24_05400.
Molybdoenzyme molybdenum cofactor <=> Guanylyl molybdenum cofactor. Molybdoenzyme molybdenum cofactor + GTP <=> Guanylyl molybdenum cofactor + Diphosphate (R11581, EC 2.7.7.77). Catalysed by molybdenum cofactor guanylyltransferase: KJJ24_12185.
5-Oxoproline <=> L-Glutamate. ATP + 5-Oxoproline + 2 H2O <=> ADP + Orthophosphate + L-Glutamate (R00251, EC 3.5.2.9). Catalysed by 5-oxoprolinase (ATP-hydrolysing): KJJ24_00650.
Propanoate <=> Propanoyl-CoA. ATP + Propanoate + CoA <=> AMP + Diphosphate + Propanoyl-CoA (R00925, EC 6.2.1.1). Catalysed by acetyl-CoA synthetase: acs.
Propanoate <=> Propanoyl phosphate. ATP + Propanoate <=> ADP + Propanoyl phosphate (R01353, EC 2.7.2.1). Catalysed by acetate kinase: KJJ24_10850.
myo-Inositol 4-phosphate <=> myo-Inositol. myo-Inositol 4-phosphate + H2O <=> myo-Inositol + Orthophosphate (R01186, EC 3.1.3.25). Catalysed by myo-inositol-1(or 4)-monophosphatase: KJJ24_04500, KJJ24_08935.
4-Aminobutyraldehyde <=> 4-Aminobutanoate. 4-Aminobutyraldehyde + NADP+ + H2O <=> 4-Aminobutanoate + NADPH + H+ (R01986, EC 1.2.1.3). Catalysed by aldehyde dehydrogenase (NAD+): KJJ24_13775.
4-Aminobutyraldehyde <=> 4-Aminobutanoate. 4-Aminobutyraldehyde + NAD+ + H2O <=> 4-Aminobutanoate + NADH + H+ (R02549, EC 1.2.1.3). Catalysed by aldehyde dehydrogenase (NAD+): KJJ24_13775.
Creatinine <=> Creatine. Creatinine + H2O <=> Creatine (R01884, EC 3.5.2.10). Catalysed by creatinine amidohydrolase: KJJ24_02515, KJJ24_10190.
Creatinine <=> N-Methylhydantoin. Creatinine + H2O <=> N-Methylhydantoin + Ammonia (R02922, EC 3.5.4.21). Catalysed by cytosine/creatinine deaminase: KJJ24_07975; cytosine/creatinine deaminase: KJJ24_14050.
3'-Phosphoadenylyl sulfate <=> Adenylyl sulfate. 3'-Phosphoadenylyl sulfate + H2O <=> Adenylyl sulfate + Orthophosphate (R00508, EC 3.1.3.7). Catalysed by 3'(2'), 5'-bisphosphate nucleotidase: KJJ24_08275.
sn-Glycerol 3-phosphate <=> Glycerone phosphate. sn-Glycerol 3-phosphate + NAD+ <=> Glycerone phosphate + NADH + H+ (R00842, EC 1.1.1.94). Catalysed by glycerol-3-phosphate dehydrogenase (NAD(P)+): KJJ24_04285.
sn-Glycerol 3-phosphate <=> Glycerone phosphate. sn-Glycerol 3-phosphate + NADP+ <=> Glycerone phosphate + NADPH + H+ (R00844, EC 1.1.1.94). Catalysed by glycerol-3-phosphate dehydrogenase (NAD(P)+): KJJ24_04285.
sn-Glycerol 3-phosphate <=> Glycerol. ATP + Glycerol <=> ADP + sn-Glycerol 3-phosphate (R00847, EC 2.7.1.30). Catalysed by glycerol kinase: glpK (KJJ24_04580).
sn-Glycerol 3-phosphate <=> Glycerone phosphate. sn-Glycerol 3-phosphate + FAD <=> Glycerone phosphate + FADH2 (R00848, EC 1.1.5.3). Catalysed by glycerol-3-phosphate dehydrogenase: KJJ24_04575.
sn-Glycerol 3-phosphate <=> 1-Acyl-sn-glycerol 3-phosphate. Acyl phosphate + sn-Glycerol 3-phosphate <=> 1-Acyl-sn-glycerol 3-phosphate + Orthophosphate (R12241, EC 2.3.1.275). Catalysed by acyl phosphate:glycerol-3-phosphate acyltransferase: plsY (KJJ24_13880).
1,2-Diacyl-sn-glycerol <=> Phosphatidate. ATP + 1,2-Diacyl-sn-glycerol <=> ADP + Phosphatidate (R02240, EC 2.7.1.107). Catalysed by diacylglycerol kinase (ATP): KJJ24_13065.
1,2-Diacyl-sn-glycerol <=> 3-D-Glucosyl-1,2-diacylglycerol. UDP-glucose + 1,2-Diacyl-sn-glycerol <=> UDP + 3-D-Glucosyl-1,2-diacylglycerol (R02689, EC 2.4.1.336). Catalysed by 1,2-diacylglycerol 3-beta-glucosyltransferase: KJJ24_11920.
3-D-Glucosyl-1,2-diacylglycerol <=> 1,2-Diacyl-3-beta-D-galactosyl-sn-glycerol (R11080, EC 5.1.3.34). Catalysed by monoglucosyldiacylglycerol epimerase: KJJ24_00615.
N-Acetyl-D-glucosamine 6-phosphate <=> D-Glucosamine 6-phosphate. N-Acetyl-D-glucosamine 6-phosphate + H2O <=> D-Glucosamine 6-phosphate + Acetate (R02059, EC 3.5.1.25). Catalysed by N-acetylglucosamine-6-phosphate deacetylase: KJJ24_13185.
N-Acetyl-D-glucosamine 6-phosphate <=> N-Acetyl-D-mannosamine 6-phosphate (R02087, EC 5.1.3.9). Catalysed by N-acylglucosamine-6-phosphate 2-epimerase: KJJ24_07670.
N-Acetyl-D-glucosamine 6-phosphate <=> N-Acetylmuramic acid 6-phosphate. (R)-Lactate + N-Acetyl-D-glucosamine 6-phosphate <=> N-Acetylmuramic acid 6-phosphate + H2O (R08555, EC 4.2.1.126). Catalysed by N-acetylmuramic acid 6-phosphate etherase: murQ (KJJ24_04455).
3-(Methylthio)propanoate <=> 1,2-Dihydroxy-5-(methylthio)pent-1-en-3-one. 1,2-Dihydroxy-5-(methylthio)pent-1-en-3-one + Oxygen <=> 3-(Methylthio)propanoate + Formate + CO (R07363, EC 1.13.11.53). Catalysed by 1,2-dihydroxy-3-keto-5-methylthiopentene dioxygenase: KJJ24_13815.
Taurocholate <=> Cholic acid. Taurocholate + H2O <=> Cholic acid + Taurine (R02797, EC 3.5.1.24). Catalysed by choloylglycine hydrolase: KJJ24_03605.
Glycocholate <=> Cholic acid. Glycocholate + H2O <=> Cholic acid + Glycine (R05835, EC 3.5.1.24). Catalysed by choloylglycine hydrolase: KJJ24_03605.
CDP-diacylglycerol <=> Phosphatidylglycerophosphate. CDP-diacylglycerol + sn-Glycerol 3-phosphate <=> CMP + Phosphatidylglycerophosphate (R01801, EC 2.7.8.5). Catalysed by CDP-diacylglycerol---glycerol-3-phosphate 3-phosphatidyltransferase: KJJ24_05205.
D-Glucose 6-phosphate <=> D-Glucose. ATP + D-Glucose <=> ADP + D-Glucose 6-phosphate (R00299, EC 2.7.1.2). Catalysed by glucokinase: glk; glucokinase: KJJ24_03195.
D-Glucose 6-phosphate <=> D-Fructose 6-phosphate (R00771, EC 5.3.1.9). Catalysed by glucose-6-phosphate isomerase: KJJ24_04405.
Glutathione <=> Cys-Gly. Glutathione + H2O <=> Cys-Gly + L-Glutamate (R00494, EC 3.4.19.13). Catalysed by gamma-glutamyltranspeptidase / glutathione hydrolase: ggt (KJJ24_00655).
Cys-Gly <=> Glycine + L-Cysteine. Cys-Gly + H2O <=> L-Cysteine + Glycine (R00899, EC 3.4.11.1, 3.4.11.2). Catalysed by leucyl aminopeptidase: KJJ24_14715; aminopeptidase N: pepN (KJJ24_07195).
Glutathione <=> (5-L-Glutamyl)-L-amino acid. Glutathione + L-Amino acid <=> Cys-Gly + (5-L-Glutamyl)-L-amino acid (R01262, EC 2.3.2.2). Catalysed by gamma-glutamyltranspeptidase / glutathione hydrolase: ggt.
Glutathione <=> R-S-Glutathione. RX + Glutathione <=> Halide + R-S-Glutathione (R03522, EC 2.5.1.18). Catalysed by glutathione S-transferase: KJJ24_05130, KJJ24_05185, KJJ24_06120, KJJ24_07020, KJJ24_09040.
R-S-Glutathione <=> R-S-Cysteinylglycine. R-S-Glutathione + H2O <=> R-S-Cysteinylglycine + L-Glutamate (R03916, EC 2.3.2.2). Catalysed by gamma-glutamyltranspeptidase / glutathione hydrolase: ggt.
R-S-Cysteinylglycine <=> S-Substituted L-cysteine. R-S-Cysteinylglycine + H2O <=> S-Substituted L-cysteine + Glycine (R04951, EC 3.4.11.1, 3.4.11.2). Catalysed by leucyl aminopeptidase: KJJ24_14715; aminopeptidase N: pepN.
Glutathione disulfide <=> Glutathione. 2 Glutathione + NADP+ <=> Glutathione disulfide + NADPH + H+ (R00115, EC 1.8.1.7). Catalysed by glutathione reductase (NADPH): gorA (KJJ24_06130).
Glutathione disulfide <=> Glutathione. Hydrogen peroxide + 2 Glutathione <=> Glutathione disulfide + 2 H2O (R00274, EC 1.11.1.9). Catalysed by glutathione peroxidase: KJJ24_11195.
L-Fuculose 1-phosphate <=> Glycerone phosphate. L-Fuculose 1-phosphate <=> Glycerone phosphate + (S)-Lactaldehyde (R02262, EC 4.1.2.17). Catalysed by L-fuculose-phosphate aldolase: KJJ24_08635.
4-Hydroxy-2-oxoglutarate <=> Glyoxylate. 4-Hydroxy-2-oxoglutarate <=> Pyruvate + Glyoxylate (R00470, EC 4.1.3.42). Catalysed by 2-dehydro-3-deoxyphosphogluconate aldolase / (4S)-4-hydroxy-2-oxoglutarate aldolase: KJJ24_10105.
L-Asparagine <=> L-Aspartate. L-Asparagine + H2O <=> L-Aspartate + Ammonia (R00485, EC 3.5.1.1). Catalysed by L-asparaginase: KJJ24_06180.
L-Asparagine <=> L-Aspartate. ATP + L-Aspartate + L-Glutamine + H2O <=> AMP + Diphosphate + L-Asparagine + L-Glutamate (R00578, EC 6.3.5.4). Catalysed by asparagine synthase (glutamine-hydrolysing): asnB (KJJ24_01195), KJJ24_06370.
ITP <=> IMP. ITP + H2O <=> IMP + Diphosphate (R00720, EC 3.6.1.66). Catalysed by XTP/dITP diphosphohydrolase: rdgB.
ITP <=> IDP. ATP + IDP <=> ADP + ITP (R00722, EC 2.7.4.6). Catalysed by nucleoside-diphosphate kinase: ndk.
Ethanol <=> Acetaldehyde. Ethanol + NADP+ <=> Acetaldehyde + NADPH + H+ (R00746, EC 1.1.1.2). Catalysed by alcohol/geraniol dehydrogenase (NADP+): KJJ24_01475.
Sucrose 6'-phosphate <=> UDP-glucose. UDP-glucose + D-Fructose 6-phosphate <=> UDP + Sucrose 6'-phosphate (R00766, EC 2.4.1.14). Catalysed by sucrose-phosphate synthase: KJJ24_11985.
Dolichyl phosphate D-mannose <=> GDP-mannose + Dolichyl phosphate. GDP-mannose + Dolichyl phosphate <=> GDP + Dolichyl phosphate D-mannose (R01009, EC 2.4.1.83). Catalysed by dolichol-phosphate mannosyltransferase: KJJ24_03040.
ADP-ribose <=> D-Ribose 5-phosphate. ADP-ribose + H2O <=> AMP + D-Ribose 5-phosphate (R01054, EC 3.6.1.13, 3.6.1.-). Catalysed by ADP-ribose diphosphatase: KJJ24_10605.
Acyl-[acyl-carrier protein] <=> trans-2,3-Dehydroacyl-[acyl-carrier protein]. Acyl-[acyl-carrier protein] + NADP+ <=> trans-2,3-Dehydroacyl-[acyl-carrier protein] + NADPH + H+ (R01404, EC 1.3.1.10). Catalysed by enoyl-[acyl-carrier protein] reductase I: fabI.
5-Methylcytosine <=> Thymine. 5-Methylcytosine + H2O <=> Thymine + Ammonia (R01411, EC 3.5.4.1). Catalysed by cytosine/creatinine deaminase: KJJ24_07975; cytosine/creatinine deaminase: KJJ24_14050.
Cob(I)alamin <=> Cobamide coenzyme. ATP + Cob(I)alamin <=> Triphosphate + Cobamide coenzyme (R01492, EC 2.5.1.17). Catalysed by cob(I)alamin adenosyltransferase: KJJ24_10295; cob(I)alamin adenosyltransferase: cobO, KJJ24_09460.
Deoxycytidine <=> dCMP. dCMP + H2O <=> Deoxycytidine + Orthophosphate (R01664, EC 3.1.3.5). Catalysed by 5'/3'-nucleotidase: surE.
Pyridoxal <=> Pyridoxine. Pyridoxine + NADP+ <=> Pyridoxal + NADPH + H+ (R01708, EC 1.1.1.65). Catalysed by pyridoxine 4-dehydrogenase: KJJ24_09575.
Pyridoxal <=> Pyridoxamine. Pyridoxamine + H2O + Oxygen <=> Pyridoxal + Ammonia + Hydrogen peroxide (R01710, EC 1.4.3.5). Catalysed by pyridoxamine 5'-phosphate oxidase: KJJ24_01240.
Pyridoxal <=> Pyridoxine. Pyridoxine + Oxygen <=> Pyridoxal + Hydrogen peroxide (R01711, EC 1.4.3.5). Catalysed by pyridoxamine 5'-phosphate oxidase: KJJ24_01240.
(R)-S-Lactoylglutathione <=> (R)-Lactate. (R)-S-Lactoylglutathione + H2O <=> Glutathione + (R)-Lactate (R01736, EC 3.1.2.6). Catalysed by hydroxyacylglutathione hydrolase: gloB (KJJ24_02085).
Imidazole-4-acetaldehyde <=> Imidazole-4-acetate. Imidazole-4-acetaldehyde + NAD+ + H2O <=> Imidazole-4-acetate + NADH + H+ (R04065, EC 1.2.1.3). Catalysed by aldehyde dehydrogenase (NAD+): KJJ24_13775.
Nicotinamide-beta-riboside <=> Nicotinamide D-ribonucleotide. Nicotinamide D-ribonucleotide + H2O <=> Nicotinamide-beta-riboside + Orthophosphate (R02323, EC 3.1.3.5). Catalysed by 5'/3'-nucleotidase: surE.
Nicotinamide D-ribonucleotide <=> NAD+. ATP + Nicotinamide D-ribonucleotide <=> Diphosphate + NAD+ (R00137, EC 2.7.7.18). Catalysed by nicotinate-nucleotide adenylyltransferase: KJJ24_14375.
Deoxyuridine <=> dUMP. dUMP + H2O <=> Deoxyuridine + Orthophosphate (R02102, EC 3.1.3.5). Catalysed by 5'/3'-nucleotidase: surE.
(R)-S-Lactoylglutathione <=> Methylglyoxal. (R)-S-Lactoylglutathione <=> Glutathione + Methylglyoxal (R02530, EC 4.4.1.5). Catalysed by lactoylglutathione lyase: gloA (KJJ24_12825).
beta-D-Fructose 6-phosphate <=> alpha-D-Glucose 6-phosphate. alpha-D-Glucose 6-phosphate <=> beta-D-Fructose 6-phosphate (R02740, EC 5.3.1.9). Catalysed by glucose-6-phosphate isomerase: KJJ24_04405.
2-Deoxy-D-ribose 5-phosphate <=> D-Glyceraldehyde 3-phosphate. 2-Deoxy-D-ribose 5-phosphate <=> D-Glyceraldehyde 3-phosphate + Acetaldehyde (R01066, EC 4.1.2.4). Catalysed by deoxyribose-phosphate aldolase: deoC (KJJ24_14770).
3-Oxoacyl-[acyl-carrier protein] <=> (3R)-3-Hydroxyacyl-[acyl-carrier protein]. (3R)-3-Hydroxyacyl-[acyl-carrier protein] + NADP+ <=> 3-Oxoacyl-[acyl-carrier protein] + NADPH + H+ (R02767, EC 1.1.1.100). Catalysed by 3-oxoacyl-[acyl-carrier protein] reductase: fabG.
(3R)-3-Hydroxyacyl-[acyl-carrier protein] <=> trans-2,3-Dehydroacyl-[acyl-carrier protein]. (3R)-3-Hydroxyacyl-[acyl-carrier protein] <=> trans-2,3-Dehydroacyl-[acyl-carrier protein] + H2O (R10208, EC 4.2.1.59). Catalysed by 3-hydroxyacyl-[acyl-carrier-protein] dehydratase: fabZ.
UDP-N-acetylmuramoyl-L-alanine <=> UDP-N-acetylmuramoyl-L-alanyl-D-glutamate. ATP + UDP-N-acetylmuramoyl-L-alanine + D-Glutamate <=> ADP + Orthophosphate + UDP-N-acetylmuramoyl-L-alanyl-D-glutamate (R02783, EC 6.3.2.9). Catalysed by UDP-N-acetylmuramoylalanine--D-glutamate ligase: KJJ24_14540.
UDP-N-acetylmuramoyl-L-alanyl-gamma-D-glutamyl-L-lysine <=> UDPMurNAc(oyl-L-Ala-D-gamma-Glu-L-Lys-D-Ala-D-Ala). ATP + UDP-N-acetylmuramoyl-L-alanyl-gamma-D-glutamyl-L-lysine + D-Alanyl-D-alanine <=> ADP + Orthophosphate + UDPMurNAc(oyl-L-Ala-D-gamma-Glu-L-Lys-D-Ala-D-Ala) (R04573, EC 6.3.2.10). Catalysed by UDP-N-acetylmuramoyl-tripeptide--D-alanyl-D-alanine ligase: murF.
UDPMurNAc(oyl-L-Ala-D-gamma-Glu-L-Lys-D-Ala-D-Ala) <=> MurAc(oyl-L-Ala-D-gamma-Glu-L-Lys-D-Ala-D-Ala)-diphospho-undecaprenol. UDPMurNAc(oyl-L-Ala-D-gamma-Glu-L-Lys-D-Ala-D-Ala) + di-trans,poly-cis-Undecaprenyl phosphate <=> UMP + MurAc(oyl-L-Ala-D-gamma-Glu-L-Lys-D-Ala-D-Ala)-diphospho-undecaprenol (R05629, EC 2.7.8.13). Catalysed by phospho-N-acetylmuramoyl-pentapeptide-transferase: mraY.
MurAc(oyl-L-Ala-D-gamma-Glu-L-Lys-D-Ala-D-Ala)-diphospho-undecaprenol <=> Undecaprenyl-diphospho-N-acetylmuramoyl-(N-acetylglucosamine)-L-alanyl-gamma-D-glutamyl-L-lysyl-D-alanyl-D-alanine. MurAc(oyl-L-Ala-D-gamma-Glu-L-Lys-D-Ala-D-Ala)-diphospho-undecaprenol + UDP-N-acetyl-alpha-D-glucosamine <=> Undecaprenyl-diphospho-N-acetylmuramoyl-(N-acetylglucosamine)-L-alanyl-gamma-D-glutamyl-L-lysyl-D-alanyl-D-alanine + UDP (R05662, EC 2.4.1.227). Catalysed by UDP-N-acetylglucosamine--N-acetylmuramyl-(pentapeptide) pyrophosphoryl-undecaprenol N-acetylglucosamine transferase: KJJ24_12910.
XTP <=> Xanthosine 5'-phosphate. XTP + H2O <=> Xanthosine 5'-phosphate + Diphosphate (R02720, EC 3.6.1.66). Catalysed by XTP/dITP diphosphohydrolase: rdgB.
Pantetheine <=> Pantetheine 4'-phosphate. ATP + Pantetheine <=> ADP + Pantetheine 4'-phosphate (R02971, EC 2.7.1.33). Catalysed by type III pantothenate kinase: KJJ24_08800.
N-Formyl-L-aspartate <=> L-Aspartate. N-Formyl-L-aspartate + H2O <=> Formate + L-Aspartate (R00526, EC 3.5.1.15). Catalysed by aspartoacylase: KJJ24_14025.
UDP-N-acetylmuramoyl-L-alanine <=> UDP-N-acetylmuramate. ATP + UDP-N-acetylmuramate + L-Alanine <=> ADP + Orthophosphate + UDP-N-acetylmuramoyl-L-alanine (R03193, EC 6.3.2.8). Catalysed by UDP-N-acetylmuramate--alanine ligase: KJJ24_11750.
4-Trimethylammoniobutanal <=> 4-Trimethylammoniobutanoate. 4-Trimethylammoniobutanal + NAD+ + H2O <=> 4-Trimethylammoniobutanoate + NADH + H+ (R03283, EC 1.2.1.3). Catalysed by aldehyde dehydrogenase (NAD+): KJJ24_13775.
3'-AMP <=> Adenosine. 3'-AMP + H2O <=> Adenosine + Orthophosphate (R01562, EC 3.1.3.6). Catalysed by 5'/3'-nucleotidase: surE.
3'-UMP <=> Uridine. 3'-UMP + H2O <=> Uridine + Orthophosphate (R01877, EC 3.1.3.6). Catalysed by 5'/3'-nucleotidase: surE.
Cyanate <=> Carbamate. Cyanate + H+ + HCO3- <=> CO2 + Carbamate (R03546, EC 4.2.1.104). Catalysed by cyanate lyase: cynS (KJJ24_12215).
Carbamate <=> Carbamoyl phosphate. ATP + Carbamate <=> ADP + Carbamoyl phosphate (R01395, EC 6.3.5.5). Catalysed by carbamoyl-phosphate synthase large subunit: carB; carbamoyl-phosphate synthase small subunit: carA.
L-Selenocysteine <=> L-Alanine + Hydrogen selenide. L-Selenocysteine + Reduced acceptor <=> Hydrogen selenide + L-Alanine + Acceptor (R03599, EC 4.4.1.16). Catalysed by cysteine desulfurase / selenocysteine lyase: KJJ24_08665.
Hydrogen selenide <=> Selenophosphoric acid. ATP + Hydrogen selenide + H2O <=> AMP + Selenophosphoric acid + Orthophosphate (R03595, EC 2.7.9.3). Catalysed by selenide, water dikinase: selD (KJJ24_06000).
Glutaminyl-tRNA <=> L-Glutamyl-tRNA(Gln). Glutaminyl-tRNA + L-Glutamate + Orthophosphate + ADP <=> L-Glutamyl-tRNA(Gln) + L-Glutamine + ATP + H2O (R03905, EC 6.3.5.7). Catalysed by aspartyl-tRNA(Asn)/glutamyl-tRNA(Gln) amidotransferase subunit A: gatA (KJJ24_03550); aspartyl-tRNA(Asn)/glutamyl-tRNA(Gln) amidotransferase subunit B: gatB (KJJ24_12760); aspartyl-tRNA(Asn)/glutamyl-tRNA(Gln) amidotransferase subunit C: gatC (KJJ24_10195).
3'-CMP <=> Cytidine. 3'-CMP + H2O <=> Cytidine + Orthophosphate (R02370, EC 3.1.3.6). Catalysed by 5'/3'-nucleotidase: surE.
Tetrachlorohydroquinone <=> 2,3,6-Trichlorohydroquinone. Tetrachlorohydroquinone + 2 Glutathione <=> 2,3,6-Trichlorohydroquinone + Glutathione disulfide + Hydrochloric acid (R05402, EC 1.21.4.5). Catalysed by tetrachlorohydroquinone reductive dehalogenase: KJJ24_04675.
5-Hydroxyindoleacetaldehyde <=> 5-Hydroxyindoleacetate. 5-Hydroxyindoleacetaldehyde + NAD+ + H2O <=> 5-Hydroxyindoleacetate + H+ + NADH (R04903, EC 1.2.1.3). Catalysed by aldehyde dehydrogenase (NAD+): KJJ24_13775.
Selenohomocysteine <=> L-Selenomethionine. Selenohomocysteine + 5-Methyltetrahydropteroyltri-L-glutamate <=> L-Selenomethionine + Tetrahydropteroyltri-L-glutamate (R09365, EC 2.1.1.13). Catalysed by 5-methyltetrahydrofolate--homocysteine methyltransferase: metH.
L-Selenomethionine <=> Selenomethionyl-tRNA(Met). ATP + L-Selenomethionine + tRNA(Met) <=> AMP + Diphosphate + Selenomethionyl-tRNA(Met) (R04773, EC 6.1.1.10). Catalysed by methionyl-tRNA synthetase: metG (KJJ24_04195).
Guanosine 3'-phosphate <=> Guanosine. Guanosine 3'-phosphate + H2O <=> Guanosine + Orthophosphate (R02148, EC 3.1.3.6). Catalysed by 5'/3'-nucleotidase: surE.
trans-3-Chloroacrylic acid <=> trans-3-Chloroallyl aldehyde. trans-3-Chloroallyl aldehyde + H2O <=> trans-3-Chloroacrylic acid + 2 H+ (R05237, EC 1.2.1.3). Catalysed by aldehyde dehydrogenase (NAD+): KJJ24_13775.
cis-3-Chloroacrylic acid <=> cis-3-Chloroallyl aldehyde. cis-3-Chloroallyl aldehyde + H2O <=> cis-3-Chloroacrylic acid + 2 H+ (R05238, EC 1.2.1.3). Catalysed by aldehyde dehydrogenase (NAD+): KJJ24_13775.
Chloroacetic acid <=> Chloroacetaldehyde. Chloroacetaldehyde + NAD+ + H2O <=> Chloroacetic acid + NADH + H+ (R05286, EC 1.2.1.3). Catalysed by aldehyde dehydrogenase (NAD+): KJJ24_13775.
2,6-Dichlorohydroquinone <=> 2,3,6-Trichlorohydroquinone. 2,3,6-Trichlorohydroquinone + 2 Glutathione <=> 2,6-Dichlorohydroquinone + Glutathione disulfide + Hydrochloric acid (R05403, EC 1.21.4.5). Catalysed by tetrachlorohydroquinone reductive dehalogenase: KJJ24_04675.
cis-2-Chloro-4-carboxymethylenebut-2-en-1,4-olide <=> 2-Chloromaleylacetate. cis-2-Chloro-4-carboxymethylenebut-2-en-1,4-olide + H2O <=> 2-Chloromaleylacetate (R05511, EC 3.1.1.45). Catalysed by carboxymethylenebutenolidase: KJJ24_11245.
Cobalt-precorrin 3 <=> Cobalt-precorrin 4. Cobalt-precorrin 3 + S-Adenosyl-L-methionine <=> Cobalt-precorrin 4 + S-Adenosyl-L-homocysteine (R05809, EC 2.1.1.131). Catalysed by cobalt-precorrin 5A hydrolase / cobalt-factor III methyltransferase / precorrin-3B C17-methyltransferase: cobJ.
(R)-Lipoate <=> Lipoyl-AMP. ATP + (R)-Lipoate <=> Diphosphate + Lipoyl-AMP (R07770, EC 6.3.1.20). Catalysed by lipoate---protein ligase: KJJ24_02470.
4-Fluoromuconolactone <=> 2-Maleylacetate. 4-Fluoromuconolactone + H2O <=> 2-Maleylacetate + Hydrofluoric acid (R08121, EC 3.1.1.45). Catalysed by carboxymethylenebutenolidase: KJJ24_11245.
Chlorophyll b <=> Chlorophyllide b. Chlorophyllide b + Phytyl diphosphate <=> Chlorophyll b + Diphosphate (R09067, EC 2.5.1.62). Catalysed by chlorophyll/bacteriochlorophyll a synthase: chlG.
Linamarin <=> Acetone cyanohydrin. Linamarin + H2O <=> Acetone cyanohydrin + beta-D-Glucose (R10040, EC 3.2.1.21). Catalysed by beta-glucosidase: KJJ24_05945, KJJ24_09055.
(S)-2-Aminobutanoate <=> 2-Oxobutanoate. (S)-2-Aminobutanoate + 2-Oxoglutarate <=> 2-Oxobutanoate + L-Glutamate (R10991, EC 2.6.1.42). Catalysed by branched-chain amino acid aminotransferase: KJJ24_04310.
gamma-L-Glutamyl-L-2-aminobutyrate <=> Ophthalmate. ATP + gamma-L-Glutamyl-L-2-aminobutyrate + Glycine <=> ADP + Orthophosphate + Ophthalmate (R10994, EC 6.3.2.3). Catalysed by glutathione synthase: gshB.
(R)-Lipoate <=> Enzyme N6-(lipoyl)lysine. ATP + (R)-Lipoate + [Lipoyl-carrier protein]-L-lysine <=> Protein N6-(lipoyl)lysine + AMP + Diphosphate (R11143, EC 6.3.1.20). Catalysed by lipoate---protein ligase: KJJ24_02470.
Acyl-[acyl-carrier protein] <=> Acyl phosphate. Acyl-[acyl-carrier protein] + Orthophosphate <=> Acyl phosphate + Acyl-carrier protein (R12240, EC 2.3.1.274). Catalysed by phosphate acyltransferase: plsX (KJJ24_13470).
(R)-Lipoate <=> Lipoylprotein. ATP + (R)-Lipoate + Glycine cleavage system H <=> Lipoylprotein + AMP + Diphosphate (R12433, EC 6.3.1.20). Catalysed by lipoate---protein ligase: KJJ24_02470.
Dihydrolipoate <=> Dihydrolipoyl-AMP. ATP + Dihydrolipoate <=> Dihydrolipoyl-AMP + Diphosphate (R12434). Catalysed by lipoate---protein ligase: KJJ24_02470.
Daidzin <=> Daidzein. Daidzin + H2O <=> Daidzein + beta-D-Glucose (R13051, EC 3.2.1.21). Catalysed by beta-glucosidase: KJJ24_05945, KJJ24_09055.
Acyl-[acyl-carrier protein] + Malonyl-[acyl-carrier protein] <=> 3-Oxoacyl-[acyl-carrier protein] + CO2 + Acyl-carrier protein (R02768, EC 2.3.1.179). Catalysed by 3-oxoacyl-[acyl-carrier-protein] synthase II: fabF.

Other genes on the map
KJJ24_06640: plasma-membrane proton-efflux P-type ATPase [K01535; EC 7.1.2.1]
KJJ24_14280: allophycocyanin [K02092]
apcB (KJJ24_14275): (GenBank) allophycocyanin subunit beta [K02093]
KJJ24_14270: photosystem I reaction center subunit XII [K02094]
KJJ24_04245: allophycocyanin [K02095]
KJJ24_14285: phycobilisome rod-core linker polypeptide [K02096]
KJJ24_03730: allophycocyanin subunit beta [K02097]
KJJ24_14300: F0F1 ATP synthase subunit A [K02108]
KJJ24_14310: F0F1 ATP synthase subunit B' [K02109]
KJJ24_14315: F0F1 ATP synthase subunit B [K02109]
atpE (KJJ24_14305): (GenBank) ATP synthase F0 subunit C [K02110]
atpA (KJJ24_14325): (GenBank) F0F1 ATP synthase subunit alpha [K02111; EC 7.1.2.2, 7.2.2.1]
atpD (KJJ24_14445): (GenBank) F0F1 ATP synthase subunit beta [K02112; EC 7.1.2.2, 7.2.2.1]
KJJ24_14320: F0F1 ATP synthase subunit delta [K02113]
KJJ24_14440: F0F1 ATP synthase subunit epsilon [K02114]
KJJ24_14330: F0F1 ATP synthase subunit gamma [K02115]
KJJ24_00980: cbb3-type cytochrome c oxidase subunit I [K02274; EC 7.1.1.9]
ctaD (KJJ24_07705): (GenBank) cytochrome c oxidase subunit I [K02274; EC 7.1.1.9]
KJJ24_00975: cytochrome c oxidase subunit II [K02275; EC 7.1.1.9]
KJJ24_07700: cytochrome c oxidase subunit II [K02275; EC 7.1.1.9]
KJJ24_00985: heme-copper oxidase subunit III [K02276; EC 7.1.1.9]
KJJ24_07710: cytochrome c oxidase subunit 3 [K02276; EC 7.1.1.9]
cpcA (KJJ24_09615): (GenBank) phycocyanin subunit alpha [K02284]
cpcA (KJJ24_09630): (GenBank) phycocyanin subunit alpha [K02284]
KJJ24_01280: phycocyanin subunit beta [K02285]
KJJ24_09620: phycocyanin subunit beta [K02285]
KJJ24_09635: phycocyanin subunit beta [K02285]
KJJ24_01810: phycobilisome rod-core linker polypeptide [K02286]
KJJ24_06075: phycobilisome rod-core linker polypeptide [K02286]
KJJ24_09640: CpcD/allophycocyanin linker domain-containing protein [K02287]
KJJ24_09610: HEAT repeat domain-containing protein [K02288; EC 4.4.1.32]
KJJ24_09605: HEAT repeat domain-containing protein [K02289; EC 4.4.1.32]
KJJ24_08710: phycobilisome rod-core linker polypeptide [K02290]
KJJ24_09655: phycobilisome rod-core linker polypeptide [K02290]
KJJ24_14595: glucosamine-6-phosphate deaminase [K02564; EC 3.5.99.6]
KJJ24_07595: apocytochrome f [K02634]
KJJ24_13600: cytochrome b6 [K02635]
petD (KJJ24_13605): (GenBank) cytochrome b6-f complex subunit IV [K02637]
KJJ24_04495: 2Fe-2S iron-sulfur cluster binding domain-containing protein [K02639]
KJJ24_04990: 2Fe-2S iron-sulfur cluster binding domain-containing protein [K02639]
KJJ24_14340: 2Fe-2S iron-sulfur cluster binding domain-containing protein [K02639]
KJJ24_14570: 2Fe-2S iron-sulfur cluster binding domain-containing protein [K02639]
KJJ24_07225: ferredoxin-NADP reductase [K02641; EC 1.18.1.2]
petM (KJJ24_00410): (GenBank) cytochrome b6-f complex subunit PetM [K02643]
KJJ24_09510: Photosystem I reaction center subunit II [K02692]
KJJ24_13755: photosystem I reaction center subunit IV [K02693]
KJJ24_07560: Photosystem I reaction center subunit III [K02694]
KJJ24_09190: photosystem I reaction center subunit VIII [K02696]
psaJ (KJJ24_07565): (GenBank) photosystem I reaction center subunit IX [K02697]
psaK (KJJ24_04750): (GenBank) photosystem I reaction center subunit PsaK [K02698]
KJJ24_09185: photosystem I reaction center protein subunit XI [K02699]
KJJ24_02455: photosystem I reaction center subunit XII [K02700]
psbB (KJJ24_09880): (GenBank) photosystem II chlorophyll-binding protein CP47 [K02704]
psbC (KJJ24_00375): (GenBank) photosystem II reaction center protein CP43 [K02705]
psbE (KJJ24_10665): (GenBank) cytochrome b559 subunit alpha [K02707]
psbF (KJJ24_10670): (GenBank) cytochrome b559 subunit beta [K02708]
psbH (KJJ24_10335): (GenBank) photosystem II reaction center protein PsbH [K02709]
KJJ24_10350: photosystem II reaction center protein I [K02710]
KJJ24_10680: photosystem II reaction center protein J [K02711]
KJJ24_10465: photosystem II reaction center protein K [K02712]
KJJ24_10675: photosystem II reaction center protein L [K02713]
KJJ24_09890: photosystem II reaction center protein M [K02714]
KJJ24_10120: Photosystem II manganese-stabilizing polypeptide [K02716]
KJJ24_07000: photosystem II oxygen evolving complex protein PsbP [K02717]
KJJ24_09875: photosystem II reaction center protein T [K02718]
psbU (KJJ24_08965): (GenBank) photosystem II complex extrinsic protein PsbU [K02719]
psbV (KJJ24_14580): (GenBank) cytochrome c-550 [K02720]
KJJ24_08560: Photosystem II reaction center X protein [K02722]
KJJ24_06690: photosystem II protein Y [K02723]
psbZ (KJJ24_11550): (GenBank) photosystem II reaction center protein PsbZ [K02724]
KJJ24_02915: penicillin-binding protein 2 [K03587; EC 3.4.16.4]
petN (KJJ24_04840): (GenBank) cytochrome b6-f complex subunit PetN [K03689]
KJJ24_01050: NAD(P)/FAD-dependent oxidoreductase [K03885; EC 1.6.5.9]
KJJ24_08135: PBP1A family penicillin-binding protein [K05366; EC 2.4.99.28, 3.4.16.4]
KJJ24_09625: phycobilisome rod-core linker polypeptide [K05378]
KJJ24_09645: phycobilisome rod-core linker polypeptide [K05378]
mrdA (KJJ24_11870): (GenBank) penicillin-binding protein 2 [K05515; EC 3.4.16.4]
KJJ24_04370: D-alanyl-D-alanine carboxypeptidase [K07259; EC 3.4.16.4, 3.4.21.-]
KJJ24_03860: M15 family metallopeptidase [K07260; EC 3.4.17.14]
psb27 (KJJ24_02980): (GenBank) photosystem II protein Psb27 [K08902]
psb28 (KJJ24_03680): (GenBank) photosystem II reaction center protein Psb28 [K08903]
KJJ24_00925: c-type cytochrome [K08906]
KJJ24_03145: c-type cytochrome [K08906]

Modules complete in this genome
Lysine biosynthesis, DAP aminotransferase pathway, aspartate => lysine (M00527)
Valine/isoleucine biosynthesis, pyruvate => valine / 2-oxobutanoate => isoleucine (M00019)
Cysteine biosynthesis, serine => cysteine (M00021)
Ornithine biosynthesis, glutamate => ornithine (M00028)
De novo purine biosynthesis, PRPP + glutamine => IMP (M00048)
Adenine ribonucleotide biosynthesis, IMP => ADP,ATP (M00049)
Guanine ribonucleotide biosynthesis, IMP => GDP,GTP (M00050)
Pyrimidine ribonucleotide biosynthesis, UMP => UDP/UTP,CDP/CTP (M00052)
beta-Oxidation, acyl-CoA synthesis (M00086)
Polyamine biosynthesis, arginine => agmatine => putrescine => spermidine (M00133)
NAD(P)H:quinone oxidoreductase, chloroplasts and cyanobacteria (M00145)
Citrate cycle, first carbon oxidation, oxaloacetate => 2-oxoglutarate (M00010)
Glycolysis, core module involving three-carbon compounds (M00002)
Pentose phosphate pathway (Pentose phosphate cycle) (M00004)
PRPP biosynthesis, ribose-5P => PRPP (M00005)
Pentose phosphate pathway, oxidative phase, glucose-6P => ribulose-5P (M00006)
NAD biosynthesis, aspartate => quinolinate => NAD (M00115)
Pentose phosphate pathway, non-oxidative phase, fructose-6P => ribose-5P (M00007)
Proline biosynthesis, glutamate => proline (M00015)
Threonine biosynthesis, aspartate => homoserine => threonine (M00018)
Coenzyme A biosynthesis, pantothenate => CoA (M00120)
Heme biosynthesis, plants and bacteria, glutamate => heme (M00121)
Biotin biosynthesis, pimeloyl-ACP/CoA => biotin (M00123)
Lycopene biosynthesis, geranylgeranyl-PP => lycopene (M00097)
Assimilatory sulfate reduction, sulfate => H2S (M00176)
Cytochrome c oxidase, prokaryotes (M00155)
UDP-Glc biosynthesis, Glc => UDP-Glc (M00549)
Glycine cleavage system (M00621)
Assimilatory nitrate reduction, nitrate => ammonia (M00531)
Isoleucine biosynthesis, threonine => 2-oxobutanoate => isoleucine (M00570)
Pimeloyl-ACP biosynthesis, BioC-BioH pathway, malonyl-ACP => pimeloyl-ACP (M00572)
F-type ATPase, prokaryotes and chloroplasts (M00157)
Leucine biosynthesis, 2-oxoisovalerate => 2-oxoisocaproate (M00432)
Fatty acid biosynthesis, initiation (M00082)
Fatty acid biosynthesis, elongation (M00083)
Photosystem II (M00161)
Pyruvate oxidation, pyruvate => acetyl-CoA (M00307)
Photosystem I (M00163)
Reductive pentose phosphate cycle (Calvin cycle) (M00165)
Arginine biosynthesis, ornithine => arginine (M00844)
dTDP-L-Rha biosynthesis, Glc-1P => dTDP-L-Rha (M00793)
Glycogen biosynthesis, glucose-1P => glycogen/starch (M00854)
Lipoic acid biosynthesis, plants and bacteria, octanoyl-ACP => dihydrolipoyl-E2/H (M00881)
Molybdenum cofactor biosynthesis, GTP => molybdenum cofactor (M00880)
UDP-GlcNAc biosynthesis, prokaryotes, Fru-6P => UDP-GlcNAc (M00909)
UDP-MurNAc biosynthesis, Fru-6P => UDP-MurNAc (M00995)
GDP-L-Fuc biosynthesis, GDP-Man => GDP-L-Fuc (M01016)
PreQ1 biosynthesis, GTP => 7-Aminomethyl-7-deazaguanine (M00988)
UDP-GlcA/GalA biosynthesis, UDP-Glc => UDP-GlcA => UDP-GalA (M00999)
Zeaxanthin biosynthesis, lycopene => beta-carotene => zeaxanthin (M01045)
